Path2Models BMID000000141313: Synthesis and degradation of ketone bodies
Organism: Xanthomonas oryzae pv. oryzae (strain MAFF 311018)
4 reactions and 8 genes.
The model assigns no subsystems; reactions are grouped by the KEGG pathway of their KEGG reaction, so a group may be only a fragment of its pathway. Arrows are two-way because the pipeline did not curate directions.

reaction | equation | compartment | EC | gene rule | PMID
(R)-3-Hydroxybutanoate:NAD+ oxidoreductase | (R)-3-hydroxybutanoate + NAD(+) <=> H(+) + NADH(2-) + acetoacetate | intracellular | 1.1.1.30 | XOO_2083 or MetaCyc_GIX9_2111_MONOMER | -
(S)-3-hydroxy-3-methylglutaryl-CoA acetoacetate-lyase (acetyl-CoA-forming) | acetoacetate + acetyl-CoA(4-) <=> (3S)-3-hydroxy-3-methylglutaryl-CoA(5-) | intracellular | 4.1.3.4 | XOO_2753 or MetaCyc_GIX9_2794_MONOMER | -
succinyl-CoA:acetoacetate CoA-transferase | acetoacetate + succinyl-CoA(5-) <=> acetoacetyl-CoA(4-) + succinate(2-) | intracellular | 2.8.3.5 | XOO_0726 or XOO_0727 | -
Acetyl-CoA:acetyl-CoA C-acetyltransferase | CoA + acetoacetyl-CoA(4-) <=> 2 acetyl-CoA(4-) | intracellular | 2.3.1.16, 2.3.1.9 | XOO_1778 or XOO_3858 | -

Genes: XOO_1778, XOO_3858, XOO_2753, MetaCyc_GIX9_2794_MONOMER, XOO_2083, MetaCyc_GIX9_2111_MONOMER, XOO_0726, XOO_0727